AGORA2 Acinetobacter baumannii AB 1649 8: Propanoate metabolism
Organism: Acinetobacter baumannii AB 1649 8
8 reactions and 10 genes.

1. Acetoacetyl Coenzyme A:Acetate Coa-Transferase, EC 6.2.1.16
   Acetoacetate + ATP + CoA → Acetoacetyl-CoA + AMP + Diphosphate  (cytosol)
   Genes: (B745_RS0103280 or B745_RS0108380) or (unknown gene and (B745_RS0103280 or B745_RS0108380 or B745_RS0105060))
   Rhea 16120; KEGG R01357; MetaNetX MNXR95136

2. Acetate Coenzyme A Ligase (ADP-Forming), EC 6.2.1.13
   ATP + CoA + Propionate → ADP + phosphate + Propanoyl-CoA  (cytosol)
   Genes: unknown gene and B745_RS0105390
   MetaNetX MNXR95221

3. 2-Methylcitrate Synthase, EC 2.3.3.5
   H2O + Oxaloacetate + Propanoyl-CoA → 2-methylcitrate(3-) + CoA + H+  (cytosol)
   Genes: B745_RS0105870
   Rhea 23783; KEGG R00931; MetaNetX MNXR101417

4. 2-methylcitrate dehydratase, EC 4.2.1.79
   2-methylcitrate(3-) → (Z)-but-2-ene-1,2,3-tricarboxylate + H2O  (cytosol)
   Genes: B745_RS0105865
   MetaNetX MNXR33677

5. 2-Methylisocitrate Dehydratase, EC 4.2.1.99
   (Z)-but-2-ene-1,2,3-tricarboxylate + H2O ⇌ (2S,3R)-3-hydroxybutane-1,2,3-tricarboxylate  (cytosol)
   Genes: B745_RS0100850
   MetaNetX MNXR3548

6. methylisocitrate lyase, EC 4.1.3.30
   (2S,3R)-3-hydroxybutane-1,2,3-tricarboxylate ⇌ Pyruvate + Succinate  (cytosol)
   Genes: B745_RS0105875
   MetaNetX MNXR3442

7. Phosphate acetyltransferase, EC 2.3.1.8
   phosphate + Propanoyl-CoA → CoA + Propanoyl phosphate  (cytosol)
   Genes: B745_RS0101205
   MetaNetX MNXR4501

8. Propionate kinase, EC 2.7.2.1
   ADP + Propanoyl phosphate ⇌ ATP + Propionate  (cytosol)
   Genes: B745_RS0101210
   MetaNetX MNXR4375